Corynebacterium glutamicum ATCC 13032_GCF_000011325.1.seed (wupeng1998/PEAR): Lysine biosynthesis
Organism: Corynebacterium glutamicum ATCC 13032
13 reactions and 12 genes.
The model file names no subsystems; reactions are grouped by the subsystem or pathway that their identifiers have in BiGG, VMH, KEGG or MetaCyc, so a group may be only a fragment of its pathway.

reaction | equation | compartment | EC | gene rule | PMID
N-Succinyl-L-2,6-diaminoheptanedioate:2-oxoglutarate amino-transferase | 2-Oxoglutarate + N-Succinyl-L-2,6-diaminopimelate <=> L-Glutamate + N-Succinyl-L-2-amino-6-oxopimelate | cytosol | 2.6.1.17 | dapC [WP_011014123.1] | -
N-Succinyl-LL-2,6-diaminoheptanedioate amidohydrolase | H2O + N-Succinyl-L-2,6-diaminopimelate <=> Succinate + LL-2,6-Diaminopimelate | cytosol | 3.5.1.18 | dapE [WP_011014127.1] | -
LL-2,6-Diaminoheptanedioate 2-epimerase | LL-2,6-Diaminopimelate <=> meso-2,6-Diaminopimelate | cytosol | 5.1.1.7 | dapF [WP_011014772.1] | -
meso-2,6-diaminoheptanedioate:NADP+ oxidoreductase (deaminating) | H2O + NADP + meso-2,6-Diaminopimelate <=> NADPH + NH3 + H+ + L-2-Amino-6-oxopimelate | cytosol | 1.4.1.16 | CGL_RS13060 [WP_011015254.1] | -
rxn03012 | L-2-Amino-6-oxopimelate => H2O + H+ + tetrahydrodipicolinate | cytosol | 3.5.99.- | - | -
Succinyl-CoA:2,3,4,5-tetrahydropyridine-2,6-dicarboxylate N-succinyltransferase | H2O + Succinyl-CoA + tetrahydrodipicolinate => CoA + N-Succinyl-L-2-amino-6-oxopimelate | cytosol | 2.3.1.117 | dapD [WP_003863790.1] or CGL_RS05530 [WP_011014126.1] | -
2,3,4,5-Tetrahydrodipicolinate:NADP+ oxidoreductase | NADP + tetrahydrodipicolinate <=> NADPH + H+ + Dihydrodipicolinate | cytosol | 1.3.1.26 | dapB [WP_011014794.1] | -
2,3,4,5-tetrahydrodipicolinate:NADP+ 4-oxidoreductase | H2O + NADP + tetrahydrodipicolinate <=> NADPH + H+ + (2S,4S)-4-Hydroxy-2,3,4,5-tetrahydrodipicolinate | cytosol | - | dapB [WP_011014794.1] | -
L-aspartate-4-semialdehyde hydro-lyase [adding pyruvate and cyclizing; (2S,4S)-4-hydroxy-2,3,4,5-tetrahydrodipicolinate-forming] | Pyruvate + L-Aspartate4-semialdehyde <=> H2O + H+ + (2S,4S)-4-Hydroxy-2,3,4,5-tetrahydrodipicolinate | cytosol | 4.3.3.7 | CGL_RS13205 [WP_011015276.1] or dapA [WP_011014792.1] | -
2,3,4,5-tetrahydrodipicolinate:NAD+ 4-oxidoreductase | H2O + NAD + tetrahydrodipicolinate <=> NADH + H+ + (2S,4S)-4-Hydroxy-2,3,4,5-tetrahydrodipicolinate | cytosol | 1.17.1.8 | dapB [WP_011014794.1] | -
meso-2,6-diaminoheptanedioate carboxy-lyase (L-lysine-forming) | H+ + meso-2,6-Diaminopimelate => CO2 + L-Lysine | cytosol | 4.1.1.20 | CGL_RS10595 [WP_011265883.1] or lysA [WP_011014180.1] | -
UDP-N-acetylmuramoyl-L-alanyl-D-glutamate:(L)-meso-2,6-diaminoheptanedioate gamma-ligase (ADP-forming) | ATP + meso-2,6-Diaminopimelate + UDP-N-acetylmuramoyl-L-alanyl-D-glutamate => ADP + Phosphate + H+ + UDP-N-acetylmuramoyl-L-alanyl-D-gamma-glutamyl-meso-2-6-diaminopimelate | cytosol | 6.3.2.13 | - | -
UDP-N-acetylmuramoyl-L-alanyl-D-glutamyl-meso-2,6-diaminoheptanedioate:D-alanyl-D-alanine ligase(ADP-forming) | ATP + Ala-Ala + UDP-N-acetylmuramoyl-L-alanyl-D-gamma-glutamyl-meso-2-6-diaminopimelate => ADP + Phosphate + H+ + UDP-N-acetylmuramoyl-L-alanyl-D-glutamyl-6-carboxy-L-lysyl-D-alanyl- D-alanine | cytosol | 6.3.2.10, 6.3.2.15 | CGL_RS10735 [WP_011014925.1] | -

Genes: dapF, CGL_RS13060, CGL_RS10595, lysA, dapC, CGL_RS10735, dapD, CGL_RS05530, dapB, dapE, CGL_RS13205, dapA